# Cardiolipin Biosynthesis CL(i-12:0/18:0/25:0/25:0) (SMP0320317)

Organism: Mus musculus
Category: Metabolite Pathway / Metabolic

## Description
Cardiolipin (CL) is an important component of the inner mitochondrial membrane where it constitutes about 20% of the total lipid composition. It is essential for the optimal function of numerous enzymes that are involved in mitochondrial energy metabolism (Wikipedia). Cardiolipin biosynthesis occurs mainly in the mitochondria, but there also exists an alternative synthesis route for CDP-diacylglycerol that takes place in the endoplasmic reticulum. This second route may supplement this pathway. All membrane-localized enzymes are coloured dark green in the image. First, dihydroxyacetone phosphate (or glycerone phosphate) from glycolysis is used by the cytosolic enzyme glycerol-3-phosphate dehydrogenase [NAD(+)] to synthesize sn-glycerol 3-phosphate. Second, the mitochondrial outer membrane enzyme glycerol-3-phosphate acyltransferase esterifies an acyl-group to the sn-1 position of sn-glycerol 3-phosphate to form 1-acyl-sn-glycerol 3-phosphate (lysophosphatidic acid or LPA). Third, the enzyme 1-acyl-sn-glycerol-3-phosphate acyltransferase converts LPA into phosphatidic acid (PA or 1,2-diacyl-sn-glycerol 3-phosphate) by esterifying an acyl-group to the sn-2 position of the glycerol backbone. PA is then transferred to the inner mitochondrial membrane to continue cardiolipin synthesis. Fourth, magnesium-dependent phosphatidate cytidylyltransferase catalyzes the conversion of PA into CDP-diacylglycerol. Fifth, CDP-diacylglycerol--glycerol-3-phosphate 3-phosphatidyltransferase synthesizes phosphatidylglycerophosphate (PGP). Sixth, phosphatidylglycerophosphatase and protein-tyrosine phosphatase dephosphorylates PGP to form phosphatidylglycerol (PG). Last, cardiolipin synthase catalyzes the synthesis of cardiolipin by transferring a phosphatidyl group from a second CDP-diacylglycerol to PG. It requires a divalent metal cation cofactor.

## References
PMID 3027100, PMID 3755721, PMID 3015943, PMID 1721057, PMID 16682971, PMID 16141072